A KEGG organism pathway
Organism: Halomonas sp. A020 (Prokaryotes > Bacteria > other Gammaproteobacteria > Halomonas)
The steps and any description are KEGG's general ones. This genome's genes are matched to them by orthology.

Reaction sequence 1
(1) Pyruvate + Thiamin diphosphate => 2-(alpha-Hydroxyethyl)thiamine diphosphate. Pyruvate + Thiamin diphosphate <=> 2-(alpha-Hydroxyethyl)thiamine diphosphate + CO2 (R00014, EC 1.2.4.1). Catalysed by pyruvate dehydrogenase E1 component: aceE (HaloA020_04540).
(2) 2-(alpha-Hydroxyethyl)thiamine diphosphate + Enzyme N6-(lipoyl)lysine <=> [Dihydrolipoyllysine-residue acetyltransferase] S-acetyldihydrolipoyllysine + Thiamin diphosphate (R03270, EC 1.2.4.1). Catalysed by pyruvate dehydrogenase E1 component: aceE.
(3) [Dihydrolipoyllysine-residue acetyltransferase] S-acetyldihydrolipoyllysine => Acetyl-CoA + Enzyme N6-(dihydrolipoyl)lysine. Acetyl-CoA + Enzyme N6-(dihydrolipoyl)lysine <=> CoA + [Dihydrolipoyllysine-residue acetyltransferase] S-acetyldihydrolipoyllysine (R02569, EC 2.3.1.12). Catalysed by pyruvate dehydrogenase E2 component (dihydrolipoyllysine-residue acetyltransferase): aceF (HaloA020_04530).
- Alternative to steps 1-3: Pyruvate => Acetyl-CoA. Pyruvate + CoA + NAD+ <=> Acetyl-CoA + CO2 + NADH + H+ (R00209, EC 1.2.1.104). Catalysed by pyruvate dehydrogenase E1 component: aceE; dihydrolipoyl dehydrogenase: lpdG (HaloA020_21960); pyruvate dehydrogenase E2 component (dihydrolipoyllysine-residue acetyltransferase): aceF.
(4) Enzyme N6-(dihydrolipoyl)lysine <=> Enzyme N6-(lipoyl)lysine. Enzyme N6-(dihydrolipoyl)lysine + NAD+ <=> Enzyme N6-(lipoyl)lysine + NADH + H+ (R07618, EC 1.8.1.4). Catalysed by dihydrolipoyl dehydrogenase: lpdG.

Reaction sequence 2
(1) Octanoyl-[acp] => [Lipoyl-carrier protein E2]-N6-octanoyl-L-lysine. Octanoyl-[acp] + Lipoyl-carrier protein E2 <=> [Lipoyl-carrier protein E2]-N6-octanoyl-L-lysine + Acyl-carrier protein (R12427, EC 2.3.1.181). Catalysed by lipoyl(octanoyl) transferase: lipB (HaloA020_26640).
(2) [Lipoyl-carrier protein E2]-N6-octanoyl-L-lysine => Enzyme N6-(dihydrolipoyl)lysine. [Lipoyl-carrier protein E2]-N6-octanoyl-L-lysine + [Fe-S] cluster scaffold protein carrying a [4Fe-4S]2+ cluster + 2 S-Adenosyl-L-methionine + 2 Reduced [2Fe-2S] ferredoxin + 8 H+ <=> Enzyme N6-(dihydrolipoyl)lysine + [Fe-S] cluster scaffold protein + 2 Hydrogen sulfide + 4 Fe2+ + 2 L-Methionine + 2 5'-Deoxyadenosine + 2 Oxidized [2Fe-2S] ferredoxin (R12423, EC 2.8.1.8). Catalysed by lipoyl synthase: lipA_1 (HaloA020_26650).
(3) From the substrate of step 1: Octanoyl-[acp] => [Glycine cleavage system H]-N6-octanoyl-L-lysine. Octanoyl-[acp] + Glycine cleavage system H <=> [Glycine cleavage system H]-N6-octanoyl-L-lysine + Acyl-carrier protein (R12428, EC 2.3.1.181). Catalysed by lipoyl(octanoyl) transferase: lipB.
(4) [Glycine cleavage system H]-N6-octanoyl-L-lysine => Dihydrolipoylprotein. [Glycine cleavage system H]-N6-octanoyl-L-lysine + [Fe-S] cluster scaffold protein carrying a [4Fe-4S]2+ cluster + 2 S-Adenosyl-L-methionine + 2 Reduced [2Fe-2S] ferredoxin + 8 H+ <=> Dihydrolipoylprotein + [Fe-S] cluster scaffold protein + 2 Hydrogen sulfide + 4 Fe2+ + 2 L-Methionine + 2 5'-Deoxyadenosine + 2 Oxidized [2Fe-2S] ferredoxin (R12424, EC 2.8.1.8). Catalysed by lipoyl synthase: lipA_1.

Reaction sequence 3
(1) Glycine + Lipoylprotein <=> [Protein]-S8-aminomethyldihydrolipoyllysine + CO2 (R03425, EC 1.4.4.2). Catalysed by glycine cleavage system P protein (glycine dehydrogenase): gcvP (HaloA020_30980).
(2) [Protein]-S8-aminomethyldihydrolipoyllysine + Tetrahydrofolate <=> Dihydrolipoylprotein + 5,10-Methylenetetrahydrofolate + Ammonia (R04125, EC 2.1.2.10). Catalysed by glycine cleavage system T protein (aminomethyltransferase): HaloA020_30950.
(3) Dihydrolipoylprotein <=> Lipoylprotein. Dihydrolipoylprotein + NAD+ <=> Lipoylprotein + NADH + H+ (R03815, EC 1.8.1.4). Catalysed by dihydrolipoyl dehydrogenase: lpdG.
(4) From the substrate of step 2: Glycine + Tetrahydrofolate => Ammonia + 5,10-Methylenetetrahydrofolate. Glycine + Tetrahydrofolate + NAD+ <=> 5,10-Methylenetetrahydrofolate + Ammonia + CO2 + NADH + H+ (R01221, EC 1.4.1.27). Catalysed by glycine cleavage system P protein (glycine dehydrogenase): gcvP; dihydrolipoyl dehydrogenase: lpdG; glycine cleavage system T protein (aminomethyltransferase): HaloA020_30950; glycine cleavage system H protein: gcvH (HaloA020_30970).

Further reactions
- Links Enzyme N6-(dihydrolipoyl)lysine + 2-Methylpropanoyl-CoA and [Dihydrolipoyllysine-residue (2-methylpropanoyl)transferase] S-(2-methylpropanoyl)dihydrolipoyllysine. 2-Methylpropanoyl-CoA + Enzyme N6-(dihydrolipoyl)lysine <=> CoA + [Dihydrolipoyllysine-residue (2-methylpropanoyl)transferase] S-(2-methylpropanoyl)dihydrolipoyllysine (R02662, EC 2.3.1.168). Catalysed by 2-oxoisovalerate dehydrogenase E2 component (dihydrolipoyl transacylase): bkdB (HaloA020_28250).
- Links Enzyme N6-(dihydrolipoyl)lysine + (S)-2-Methylbutanoyl-CoA and [Dihydrolipoyllysine-residue (2-methylpropanoyl)transferase] S-(2-methylbutanoyl)dihydrolipoyllysine. (S)-2-Methylbutanoyl-CoA + Enzyme N6-(dihydrolipoyl)lysine <=> CoA + [Dihydrolipoyllysine-residue (2-methylpropanoyl)transferase] S-(2-methylbutanoyl)dihydrolipoyllysine (R03174, EC 2.3.1.168). Catalysed by 2-oxoisovalerate dehydrogenase E2 component (dihydrolipoyl transacylase): bkdB.
- Links Enzyme N6-(dihydrolipoyl)lysine + 3-Methylbutanoyl-CoA and [Dihydrolipoyllysine-residue (2-methylpropanoyl)transferase] S-(3-methylbutanoyl)dihydrolipoyllysine. 3-Methylbutanoyl-CoA + Enzyme N6-(dihydrolipoyl)lysine <=> CoA + [Dihydrolipoyllysine-residue (2-methylpropanoyl)transferase] S-(3-methylbutanoyl)dihydrolipoyllysine (R04097, EC 2.3.1.168). Catalysed by 2-oxoisovalerate dehydrogenase E2 component (dihydrolipoyl transacylase): bkdB.
- 2-Oxoglutarate + Thiamin diphosphate => 3-Carboxy-1-hydroxypropyl-ThPP. 2-Oxoglutarate + Thiamin diphosphate <=> 3-Carboxy-1-hydroxypropyl-ThPP + CO2 (R00621, EC 1.2.4.2). Catalysed by 2-oxoglutarate dehydrogenase E1 component: sucA (HaloA020_21940).
- 3-Carboxy-1-hydroxypropyl-ThPP + Enzyme N6-(lipoyl)lysine <=> [Dihydrolipoyllysine-residue succinyltransferase] S-succinyldihydrolipoyllysine + Thiamin diphosphate (R03316, EC 1.2.4.2). Catalysed by 2-oxoglutarate dehydrogenase E1 component: sucA.
- Links Thiamin diphosphate + 3-Methyl-2-oxobutanoic acid and 2-Methyl-1-hydroxypropyl-ThPP. 3-Methyl-2-oxobutanoic acid + Thiamin diphosphate <=> 2-Methyl-1-hydroxypropyl-ThPP + CO2 (R07599, EC 1.2.4.4). Catalysed by 2-oxoisovalerate dehydrogenase E1 component subunit alpha: bkdA1 (HaloA020_28230); 2-oxoisovalerate dehydrogenase E1 component subunit beta: bkdA2 (HaloA020_28240).
- Links 2-Methyl-1-hydroxypropyl-ThPP + Enzyme N6-(lipoyl)lysine and Thiamin diphosphate + [Dihydrolipoyllysine-residue (2-methylpropanoyl)transferase] S-(2-methylpropanoyl)dihydrolipoyllysine. 2-Methyl-1-hydroxypropyl-ThPP + Enzyme N6-(lipoyl)lysine <=> [Dihydrolipoyllysine-residue (2-methylpropanoyl)transferase] S-(2-methylpropanoyl)dihydrolipoyllysine + Thiamin diphosphate (R07600, EC 1.2.4.4). Catalysed by 2-oxoisovalerate dehydrogenase E1 component subunit alpha: bkdA1; 2-oxoisovalerate dehydrogenase E1 component subunit beta: bkdA2.
- Links Thiamin diphosphate + 4-Methyl-2-oxopentanoate and 3-Methyl-1-hydroxybutyl-ThPP. 4-Methyl-2-oxopentanoate + Thiamin diphosphate <=> 3-Methyl-1-hydroxybutyl-ThPP + CO2 (R07601, EC 1.2.4.4). Catalysed by 2-oxoisovalerate dehydrogenase E1 component subunit alpha: bkdA1; 2-oxoisovalerate dehydrogenase E1 component subunit beta: bkdA2.
- Links 3-Methyl-1-hydroxybutyl-ThPP + Enzyme N6-(lipoyl)lysine and Thiamin diphosphate + [Dihydrolipoyllysine-residue (2-methylpropanoyl)transferase] S-(3-methylbutanoyl)dihydrolipoyllysine. 3-Methyl-1-hydroxybutyl-ThPP + Enzyme N6-(lipoyl)lysine <=> [Dihydrolipoyllysine-residue (2-methylpropanoyl)transferase] S-(3-methylbutanoyl)dihydrolipoyllysine + Thiamin diphosphate (R07602, EC 1.2.4.4). Catalysed by 2-oxoisovalerate dehydrogenase E1 component subunit alpha: bkdA1; 2-oxoisovalerate dehydrogenase E1 component subunit beta: bkdA2.
- Links Thiamin diphosphate + (S)-3-Methyl-2-oxopentanoic acid and 2-Methyl-1-hydroxybutyl-ThPP. (S)-3-Methyl-2-oxopentanoic acid + Thiamin diphosphate <=> 2-Methyl-1-hydroxybutyl-ThPP + CO2 (R07603, EC 1.2.4.4). Catalysed by 2-oxoisovalerate dehydrogenase E1 component subunit alpha: bkdA1; 2-oxoisovalerate dehydrogenase E1 component subunit beta: bkdA2.
- Links 2-Methyl-1-hydroxybutyl-ThPP + Enzyme N6-(lipoyl)lysine and Thiamin diphosphate + [Dihydrolipoyllysine-residue (2-methylpropanoyl)transferase] S-(2-methylbutanoyl)dihydrolipoyllysine. 2-Methyl-1-hydroxybutyl-ThPP + Enzyme N6-(lipoyl)lysine <=> [Dihydrolipoyllysine-residue (2-methylpropanoyl)transferase] S-(2-methylbutanoyl)dihydrolipoyllysine + Thiamin diphosphate (R07604, EC 1.2.4.4). Catalysed by 2-oxoisovalerate dehydrogenase E1 component subunit alpha: bkdA1; 2-oxoisovalerate dehydrogenase E1 component subunit beta: bkdA2.
- [Dihydrolipoyllysine-residue succinyltransferase] S-glutaryldihydrolipoyllysine => Enzyme N6-(dihydrolipoyl)lysine + Glutaryl-CoA. Glutaryl-CoA + Enzyme N6-(dihydrolipoyl)lysine <=> CoA + [Dihydrolipoyllysine-residue succinyltransferase] S-glutaryldihydrolipoyllysine (R02571, EC 2.3.1.61). Catalysed by 2-oxoglutarate dehydrogenase E2 component (dihydrolipoamide succinyltransferase): sucB (HaloA020_21950).
- [Dihydrolipoyllysine-residue succinyltransferase] S-succinyldihydrolipoyllysine => Succinyl-CoA + Enzyme N6-(dihydrolipoyl)lysine. Succinyl-CoA + Enzyme N6-(dihydrolipoyl)lysine <=> CoA + [Dihydrolipoyllysine-residue succinyltransferase] S-succinyldihydrolipoyllysine (R02570, EC 2.3.1.61). Catalysed by 2-oxoglutarate dehydrogenase E2 component (dihydrolipoamide succinyltransferase): sucB.

Name of this pathway: Lipoic acid metabolism - Halomonas sp. A020
KEGG pathway haaz00785
Class: Metabolism > Metabolism of cofactors and vitamins

Modules complete in this genome
- Glycine cleavage system (M00621)
- Pyruvate oxidation, pyruvate => acetyl-CoA (M00307)
- Lipoic acid biosynthesis, plants and bacteria, octanoyl-ACP => dihydrolipoyl-E2/H (M00881)
